modelBMS (matthiaskoenig/cyfluxviz-toolbox): Lipopolysaccharide Biosynthesis / Recycling
Organism: Escherichia coli str. K-12 substr. MG1655
68 reactions and 47 genes.

1. enterobacterial common antigen transferase (flippase, cytoplasm to periplasm)
   Undecaprenyl-diphospho N-acetylglucosamine-N-acetylmannosaminuronate-N-acetamido-4,6-dideoxy-D-galactose [cytoplasm] → Undecaprenyl-diphospho N-acetylglucosamine-N-acetylmannosaminuronate-N-acetamido-4,6-dideoxy-D-galactose [periplasm]
   Genes: wzxE [b3792]

2. enterobacterial common antigen polymerase (periplasm)
   2 Undecaprenyl-diphospho N-acetylglucosamine-N-acetylmannosaminuronate-N-acetamido-4,6-dideoxy-D-galactose → H+ + Undecaprenyl diphosphate + (enterobacterial common antigen)x2 undecaprenyl-diphosphate  (periplasm)
   Genes: (wzyE [b3793]) and (wzzE [b3785])

3. enterobacterial common antigen polymerase (periplasm)
   Undecaprenyl-diphospho N-acetylglucosamine-N-acetylmannosaminuronate-N-acetamido-4,6-dideoxy-D-galactose + (enterobacterial common antigen)x2 undecaprenyl-diphosphate → H+ + Undecaprenyl diphosphate + (enterobacterial common antigen)x3 undecaprenyl-diphosphate  (periplasm)
   Genes: (wzyE [b3793]) and (wzzE [b3785])

4. enterobacterial common antigen polymerase (periplasm)
   Undecaprenyl-diphospho N-acetylglucosamine-N-acetylmannosaminuronate-N-acetamido-4,6-dideoxy-D-galactose + (enterobacterial common antigen)x3 undecaprenyl-diphosphate → H+ + (enterobacterial common antigen)x4 undecaprenyl-diphosphate + Undecaprenyl diphosphate  (periplasm)
   Genes: (wzyE [b3793]) and (wzzE [b3785])

5. enterobacterial common antigen (x4) O-antigen ligase (periplasm)
   core oligosaccharide lipid A + (enterobacterial common antigen)x4 undecaprenyl-diphosphate → H+ + (enterobacterial common antigen)x4 core oligosaccharide lipid A + Undecaprenyl diphosphate  (periplasm)
   Genes: waaL [b3622]

6. enterobacterial common antigen (x4) core oligosaccharide lipid A transport (periplasm to extracellular)
   (enterobacterial common antigen)x4 core oligosaccharide lipid A [periplasm] → (enterobacterial common antigen)x4 core oligosaccharide lipid A [extracellular]

7. 3-deoxy -D-manno-octulosonic -acid 8-phosphate synthase, EC 2.5.1.55
   H2O + D-Arabinose 5-phosphate + Phosphoenolpyruvate → Phosphate + 3-Deoxy-D-manno-octulosonate 8-phosphate  (cytoplasm)
   Genes: kdsA [b1215]

8. 3-deoxy-manno-octulosonate-8-phosphatase, EC 3.1.3.45
   H2O + 3-Deoxy-D-manno-octulosonate 8-phosphate → Phosphate + 3-Deoxy-D-manno-2-octulosonate  (cytoplasm)
   Genes: kdsC [b3198]

9. 3-deoxy-manno-octulosonate cytidylyltransferase, EC 2.7.7.38
   CTP + 3-Deoxy-D-manno-2-octulosonate → Diphosphate + CMP-3-deoxy-D-manno-octulosonate  (cytoplasm)
   Genes: kdsB [b0918]

10. 3-deoxy-D-manno-octulosonic acid transferase, EC 2.4.99.12
   CMP-3-deoxy-D-manno-octulosonate + 2,3,2'3'-Tetrakis(beta-hydroxymyristoyl)-D-glucosaminyl-1,6-beta-D-glucosamine 1,4'-bisphosphate → H+ + CMP + KDO-lipid IV(A)  (cytoplasm)
   Genes: waaA [b3633]

11. 3-deoxy-D-manno-octulosonic acid transferase, EC 2.4.99.13
   CMP-3-deoxy-D-manno-octulosonate + KDO-lipid IV(A) → H+ + CMP + KDO(2)-lipid IV(A)  (cytoplasm)
   Genes: waaA [b3633]

12. Endotoxin Synthesis (lauroyl transferase), EC 2.3.1.241
   Dodecanoyl-ACP (n-C12:0ACP) + KDO(2)-lipid IV(A) → acyl carrier protein + KDO(2)-lipid IV(A) with laurate  (cytoplasm)
   Genes: lpxL [b1054]

13. UDP-N-acetylglucosamine acyltransferase, EC 2.3.1.129
   (R)-3-Hydroxytetradecanoyl-[acyl-carrier protein] + UDP-N-acetyl-D-glucosamine ⇌ acyl carrier protein + UDP-3-O-(3-hydroxytetradecanoyl)-N-acetylglucosamine  (cytoplasm)
   Genes: (acpP [b1094]) and (lpxA [b0181])

14. UDP-3-O-acetylglucosamine deacetylase, EC 3.5.1.108
   H2O + UDP-3-O-(3-hydroxytetradecanoyl)-N-acetylglucosamine → Acetate + UDP-3-O-(3-hydroxytetradecanoyl)-D-glucosamine  (cytoplasm)
   Genes: lpxC [b0096]

15. UDP-3-O-(3-hydroxymyristoyl)glucosamine acyltransferase, EC 2.3.1.191
   (R)-3-Hydroxytetradecanoyl-[acyl-carrier protein] + UDP-3-O-(3-hydroxytetradecanoyl)-D-glucosamine → H+ + acyl carrier protein + UDP-2,3-bis(3-hydroxytetradecanoyl)glucosamine  (cytoplasm)
   Genes: lpxD [b0179]

16. Lipid A disaccaride synthase, EC 2.4.1.182
   2,3-Bis(3-hydroxytetradecanoyl)-beta-D-glucosaminyl 1-phosphate + UDP-2,3-bis(3-hydroxytetradecanoyl)glucosamine → H+ + UDP + Lipid A Disaccharide  (cytoplasm)
   Genes: lpxB [b0182]

17. Tetraacyldisaccharide 4'kinase, EC 2.7.1.130
   ATP + Lipid A Disaccharide → ADP + H+ + 2,3,2'3'-Tetrakis(beta-hydroxymyristoyl)-D-glucosaminyl-1,6-beta-D-glucosamine 1,4'-bisphosphate  (cytoplasm)
   Genes: lpxK [b0915]

18. UDP-sugar hydrolase, EC 3.6.1.54
   H2O + UDP-2,3-bis(3-hydroxytetradecanoyl)glucosamine → 2 H+ + UMP + 2,3-Bis(3-hydroxytetradecanoyl)-beta-D-glucosaminyl 1-phosphate  (cytoplasm)
   Genes: lpxH [b0524]

19. Endotoxin Synthesis (myristoyl transferase), EC 2.3.1.243
   Myristoyl-ACP (n-C14:0ACP) + KDO(2)-lipid IV(A) with laurate → acyl carrier protein + KDO(2)-lipid (A)  (cytoplasm)
   Genes: lpxM [b1855]

20. heptosyltransferase I (LPS core synthesis), EC 2.4
   ADP-L-glycero-D-manno-heptose + KDO(2)-lipid (A) → ADP + H+ + heptosyl-kdo2-lipidA  (cytoplasm)
   Genes: waaC [b3621]

21. heptosyltransferase II (LPS core synthesis), EC 2
   ADP-L-glycero-D-manno-heptose + heptosyl-kdo2-lipidA → ADP + H+ + heptosyl-heptosyl-kdo2-lipidA  (cytoplasm)
   Genes: waaF [b3620]

22. LPS heptose kinase I (LPS core synthesis)
   ATP + heptosyl-heptosyl-kdo2-lipidA → ADP + H+ + phospho-heptosyl-heptosyl-kdo2-lipidA  (cytoplasm)
   Genes: waaP [b3630]

23. heptosyltransferase III (LPS core synthesis)
   ADP-L-glycero-D-manno-heptose + phospho-heptosyl-heptosyl-kdo2-lipidA → ADP + H+ + heptosyl-phospho-heptosyl-heptosyl-kdo2-lipidA  (cytoplasm)
   Genes: waaQ [b3632]

24. LPS heptose kinase II (LPS core synthesis)
   ATP + heptosyl-phospho-heptosyl-heptosyl-kdo2-lipidA → ADP + H+ + phospho-heptosyl-phospho-heptosyl-heptosyl-kdo2-lipidA  (cytoplasm)
   Genes: waaY [b3625]

25. 3-deoxy-D-manno-octulosonic acid transferase III (LPS core biosynthesis)
   phospho-heptosyl-phospho-heptosyl-heptosyl-kdo2-lipidA + CMP-3-deoxy-D-manno-octulosonate → H+ + CMP + kdo-phospho-heptosyl-phospho-heptosyl-heptosyl-kdo2-lipidA  (cytoplasm)
   Genes: waaZ [b3624]

26. rhamnosyltransferase I (LPS core biosynthesis)
   kdo-phospho-heptosyl-phospho-heptosyl-heptosyl-kdo2-lipidA + dTDP-L-rhamnose → H+ + dTDP + inner core oligosaccharide lipid A (E coli)  (cytoplasm)
   Genes: waaS [b3629]

27. glucosyltransferase I (LPS core synthesis)
   UDPglucose + inner core oligosaccharide lipid A (E coli) → H+ + UDP + glucosyl-inner core oligosaccharide lipid A  (cytoplasm)
   Genes: waaG [b3631]

28. galactosyltransferase I (LPS core synthesis)
   glucosyl-inner core oligosaccharide lipid A + UDPglucose → H+ + UDP + galactosyl-glucosyl-inner core oligosaccharide lipid A  (cytoplasm)
   Genes: waaB [b3628]

29. glucosyltransferase II (LPS core synthesis)
   UDPglucose + galactosyl-glucosyl-inner core oligosaccharide lipid A → H+ + UDP + glucosyl-galactosyl-glucosyl-inner core oligosaccharide lipid A  (cytoplasm)
   Genes: waaO [b3627]

30. glucosyltransferase III (LPS core synthesis)
   UDPglucose + glucosyl-galactosyl-glucosyl-inner core oligosaccharide lipid A → H+ + UDP + glucosyl-glucosyl-galactosyl-glucosyl-inner core oligosaccharide lipid A  (cytoplasm)
   Genes: waaJ [b3626]

31. heptosyltransferase IV (LPS core synthesis), EC 2.4.1.56
   ADP-L-glycero-D-manno-heptose + glucosyl-glucosyl-galactosyl-glucosyl-inner core oligosaccharide lipid A → ADP + H+ + core oligosaccharide lipid A  (cytoplasm)
   Genes: waaU [b3623]

32. core oligosaccharide lipid A transport via ABC system (periplasm)
   ATP [cytoplasm] + H2O [cytoplasm] + core oligosaccharide lipid A [cytoplasm] → ADP [cytoplasm] + H+ [cytoplasm] + Phosphate [cytoplasm] + core oligosaccharide lipid A [periplasm]
   Genes: msbA [b0914]

33. core oligosaccharide lipid A transport via vector (periplasm to extracellular)
   core oligosaccharide lipid A [periplasm] → core oligosaccharide lipid A [extracellular]

34. core oligosaccharide lipid A:hexadecanoate transferase (n-C16:0) (extracellular membrane)
   H+ + core oligosaccharide lipid A + Hexadecanoate (n-C16:0) → H2O + hepta-acylated core oligosaccharide lipid A (E. coli)  (extracellular)
   Genes: pagP [b0622]

35. 4-amino-4-deoxy-L-arabinotransferase (LPS lipid A modification, periplasmic face of membrane))
   core oligosaccharide lipid A + undecaprenyl phosphate-4-amino-4-deoxy-L-arabinose → 4-Amino-4-deoxy-L-arabinose modified core oligosaccharide lipid A + Undecaprenyl phosphate  (periplasm)
   Genes: arnT [b2257]

36. arabinose modified core oligosaccharide lipid A transport via vector (periplasm to extracellular)
   4-Amino-4-deoxy-L-arabinose modified core oligosaccharide lipid A [periplasm] → 4-Amino-4-deoxy-L-arabinose modified core oligosaccharide lipid A [extracellular]

37. undecaprenyl phosphate transport (cytoplasm to periplasm)
   Undecaprenyl phosphate [periplasm] → Undecaprenyl phosphate [cytoplasm]

38. undecaprenyl phosphate-L-Ara4FN transferase
   Undecaprenyl phosphate + uridine 5''-diphospho-{beta}-4-deoxy-4-formamido-L-arabinose → UDP + undecaprenyl phosphate-4-amino-4-formyl-L-arabinose  (cytoplasm)
   Genes: arnC [b2254]

39. undecaprenyl phosphate-L-Ara4FN formylase
   H2O + undecaprenyl phosphate-4-amino-4-formyl-L-arabinose → Formate + undecaprenyl phosphate-4-amino-4-deoxy-L-arabinose  (cytoplasm)

40. transport (cytoplasm to periplasm)
   undecaprenyl phosphate-4-amino-4-deoxy-L-arabinose [cytoplasm] → undecaprenyl phosphate-4-amino-4-deoxy-L-arabinose [periplasm]

41. O16 anitgen (x4) ligase (periplasm)
   core oligosaccharide lipid A + (O16 antigen)x4 undecaprenyl diphosphate → H+ + Undecaprenyl diphosphate + (O16 antigen)x4 core oligosaccharide lipid A  (periplasm)
   Genes: waaL [b3622]

42. O16 antigen (x4) core oligosaccharide lipid A transport (periplasm to extracellular)
   (O16 antigen)x4 core oligosaccharide lipid A [periplasm] → (O16 antigen)x4 core oligosaccharide lipid A [extracellular]

43. lipid A transport via ABC system (periplasm)
   ATP [cytoplasm] + H2O [cytoplasm] + KDO(2)-lipid (A) [cytoplasm] → ADP [cytoplasm] + H+ [cytoplasm] + Phosphate [cytoplasm] + KDO(2)-lipid (A) [periplasm]
   Genes: msbA [b0914]

44. lipid A transport via vector (periplasm to extracellular)
   KDO(2)-lipid (A) [periplasm] → KDO(2)-lipid (A) [extracellular]

45. Lipid A:hexadecanoate transferase (n-C16:0) (extracellular membrane)
   H+ + Hexadecanoate (n-C16:0) + KDO(2)-lipid (A) → H2O + hepta-acylated KDO(2)-lipid (A)  (extracellular)
   Genes: pagP [b0622]

46. phosphoethanolamine transferase (c-C16:1)
   KDO(2)-lipid (A) + phosphatidylethanolamine (dihexadec-9enoyl, n-C16:1) → 1,2-Diacyl-sn-glycerol (dihexadec-9-enoyl, n-C16:1) + phosphoethanolamine KDO(2)-lipid (A)  (periplasm)
   Genes: eptB [b3546]

47. phosphoethanolamine lipid A transport via vector (periplasm to extracellular)
   phosphoethanolamine KDO(2)-lipid (A) [periplasm] → phosphoethanolamine KDO(2)-lipid (A) [extracellular]

48. phosphoethanolamine transferase (c-C16:1)
   KDO(2)-lipid (A) + phosphatidylethanolamine (dioctadec-11-enoyl, n-C18:1) → 1,2-Diacyl-sn-glycerol (dioctadec-11-enoyl, n-C18:1) + phosphoethanolamine KDO(2)-lipid (A)  (periplasm)
   Genes: eptB [b3546]

49. Endotoxin Synthesis (palmitoleoyl ACP)
   cis-hexadec-9-enoyl-[acyl-carrier protein] (n-C16:1) + KDO(2)-lipid IV(A) → acyl carrier protein + KDO(2)-lipid IV(A) with palmitoleoyl  (cytoplasm)
   Genes: lpxP [b2378]

50. Endotoxin Synthesis (myristoyl transferase)
   Myristoyl-ACP (n-C14:0ACP) + KDO(2)-lipid IV(A) with palmitoleoyl → acyl carrier protein + cold adapted KDO(2)-lipid (A)  (cytoplasm)
   Genes: lpxM [b1855]

51. lipid (cold) A transport via ABC system (periplasm)
   ATP [cytoplasm] + H2O [cytoplasm] + cold adapted KDO(2)-lipid (A) [cytoplasm] → ADP [cytoplasm] + H+ [cytoplasm] + Phosphate [cytoplasm] + cold adapted KDO(2)-lipid (A) [periplasm]
   Genes: msbA [b0914]

52. cold lipid A transport via vector (periplasm to extracellular)
   cold adapted KDO(2)-lipid (A) [periplasm] → cold adapted KDO(2)-lipid (A) [extracellular]

53. rhamanosyl-N-acetylglucosamyl-undecaprenyl diphosphate O-acetyltransferase (LPS O16 antigen biosynthesis)
   Acetyl-CoA + rhamanosyl-N-acetylglucosamyl-undecaprenyl diphosphate → CoA + O-acetyl-rhamanosyl-N-acetylglucosamyl-undecaprenyl diphosphate  (cytoplasm)
   Genes: wbbJ [b2033]

54. glucosyltransferase I (LPS O16 antigen biosynthesis)
   UDPglucose + O-acetyl-rhamanosyl-N-acetylglucosamyl-undecaprenyl diphosphate → H+ + UDP + glucosyl-O-acetyl-rhamanosyl-N-acetylglucosamyl-undecaprenyl diphosphate  (cytoplasm)
   Genes: wbbK [b2032]

55. galactofuranosyltransferase (LPS O16 antigen biosynthesis)
   glucosyl-O-acetyl-rhamanosyl-N-acetylglucosamyl-undecaprenyl diphosphate + UDP-D-galacto-1,4-furanose → H+ + UDP + galactofuranosyl-glucosyl-O-acetyl-rhamanosyl-N-acetylglucosamyl-undecaprenyl diphosphate  (cytoplasm)
   Genes: wbbI [b2034]

56. glucosyltransferase II (LPS O16 antigen biosynthesis)
   UDPglucose + galactofuranosyl-glucosyl-O-acetyl-rhamanosyl-N-acetylglucosamyl-undecaprenyl diphosphate → H+ + UDP + O16 antigen undecaprenyl diphosphate  (cytoplasm)

57. O16 antigen (flippase, cytoplasm to periplasm)
   O16 antigen undecaprenyl diphosphate [cytoplasm] → O16 antigen undecaprenyl diphosphate [periplasm]
   Genes: rfbX [b2037]

58. O16 antigen polymerase (periplasm)
   2 O16 antigen undecaprenyl diphosphate → H+ + Undecaprenyl diphosphate + (O16 antigen)x2 undecaprenyl diphosphate  (periplasm)
   Genes: (wzzB [b2027]) and (wbbH [b2035])

59. O16 antigen polymerase (periplasm)
   O16 antigen undecaprenyl diphosphate + (O16 antigen)x2 undecaprenyl diphosphate → H+ + Undecaprenyl diphosphate + (O16 antigen)x3 undecaprenyl diphosphate  (periplasm)
   Genes: (wzzB [b2027]) and (wbbH [b2035])

60. O16 antigen polymerase (periplasm)
   O16 antigen undecaprenyl diphosphate + (O16 antigen)x3 undecaprenyl diphosphate → H+ + Undecaprenyl diphosphate + (O16 antigen)x4 undecaprenyl diphosphate  (periplasm)
   Genes: (wzzB [b2027]) and (wbbH [b2035])

61. sedoheptulose 7-phosphate isomerase, EC 5.3.1.28
   Sedoheptulose 7-phosphate → D-Glycero-D-manno-heptose 7-phosphate  (cytoplasm)
   Genes: gmhA [b0222]

62. D-glycero-D-manno-heptose 7-phosphate kinase
   ATP + D-Glycero-D-manno-heptose 7-phosphate → ADP + H+ + D-Glycero-D-manno-heptose 1,7-bisphosphate  (cytoplasm)
   Genes: hldE [b3052]

63. D-glycero-D-manno-heptose 1,7-bisphosphate phosphatase
   H2O + D-Glycero-D-manno-heptose 1,7-bisphosphate → Phosphate + D-Glycero-D-manno-heptose 1-phosphate  (cytoplasm)
   Genes: gmhB [b0200]

64. D-glycero-D-manno-hepose 1-phosphate adenyltransferase, EC 2.7.7.70
   ATP + H+ + D-Glycero-D-manno-heptose 1-phosphate → Diphosphate + ADP-D-glycero-D-manno-heptose  (cytoplasm)
   Genes: hldE [b3052]

65. ADP-D-glycero-D-manno-heptose epimerase, EC 5.1.3.20
   ADP-D-glycero-D-manno-heptose → ADP-L-glycero-D-manno-heptose  (cytoplasm)
   Genes: rfaD [b3619]

66. UDP-glucuronate C-4'' decarboxylase, EC 1.1.1.305
   NAD+ + UDP-D-glucuronate → NADH + CO2 + UDP-4-keto-pyranose  (cytoplasm)
   Genes: arnA [b2255]

67. UDP-4''-ketopentose:UDP-4-amino-4-deoxy-L-arabinose aminotransferase, EC 2.6.1.87
   L-Glutamate + UDP-4-keto-pyranose ⇌ 2-Oxoglutarate + uridine 5''-diphospho-{beta}-4-deoxy-4-amino-L-arabinose  (cytoplasm)
   Genes: arnB [b2253]

68. UDP-L-Ara4N formyltransferase, EC 2.1.2.13
   10-Formyltetrahydrofolate + uridine 5''-diphospho-{beta}-4-deoxy-4-amino-L-arabinose → H+ + 5,6,7,8-Tetrahydrofolate + uridine 5''-diphospho-{beta}-4-deoxy-4-formamido-L-arabinose  (cytoplasm)
   Genes: arnA [b2255]

Genes: rfaD, msbA, waaL, wzyE, wzzE, wzxE, lpxL, lpxM, lpxP, waaB, waaG, waaO, waaJ, hldE, gmhB, waaP, waaY, waaC, waaF, waaQ, waaU, kdsB, kdsC, kdsA, arnT, pagP, lpxB, waaA, waaZ, wzzB, wbbH, wbbJ, rfbX, wbbI, wbbK, eptB, waaS, gmhA, lpxK, lpxD, acpP, lpxA, arnA, arnB, lpxC, arnC, lpxH